One subsystem of Klebsiella_oxytoca_Metacyc (JunGeng/Microbiota-D3), a genome-scale metabolic model of Klebsiella oxytoca: 4 reactions and 6 genes.

1. S-adenosylhomocysteine nucleosidase, EC 3.2.2.9
   S-adenosyl-L-homocysteine + H2O => adenine + S-ribosyl-L-homocysteine  (system)
   Genes: WP_014227993.1

2. S-ribosylhomocysteine lyase, EC 4.4.1.21
   S-ribosyl-L-homocysteine => autoinducer 2 + L-homocysteine  (system)
   Genes: luxS [WP_004104795.1]

3. cystathionine beta-synthase, EC 4.2.1.22
   L-homocysteine + L-serine <=> L-cystathionine + H2O  (system)
   Genes: WP_047722911.1

4. cystathionine gamma-synthase;cystathionine gamma-lyase;O-succinylhomoserine(thiol)-lyase, EC 2.5.1.48
   L-cysteine + O-succinyl-L-homoserine <=> L-cystathionine + H+ + succinate  (system)
   Genes: WP_004854188.1 or WP_014227429.1 or WP_047723700.1

Subsystem: L-cysteine biosynthesis VI (from L-methionine)